Path2Models BMID000000142469: Propanoate metabolism
Organism: Chlamydia psittaci M56
3 reactions and 6 genes.
The model assigns no subsystems; reactions are grouped by the KEGG pathway of their KEGG reaction, so a group may be only a fragment of its pathway. Arrows are two-way because the pipeline did not curate directions.

- H(+) + malonyl-CoA(5-) + ADP + phosphate <-> acetyl-CoA(4-) + ATP + bicarbonate in the intracellular. Acetyl-CoA:carbon-dioxide ligase (ADP-forming) (EC 6.4.1.2), encoded by B602_0376 or B602_0413 or B602_0599 or B602_0600.
- ADP + phosphate + succinyl-CoA(5-) <-> CoA + succinate(2-) + ATP in the intracellular. Succinate:CoA ligase (ADP-forming) (EC 6.2.1.4, 6.2.1.5), encoded by B602_0840 or B602_0841.
- H(+) + CoA + succinate(2-) + GTP <-> GDP(2-) + phosphate + succinyl-CoA(5-) in the intracellular. Succinate:CoA ligase (GDP-forming) (EC 6.2.1.4), encoded by B602_0840 or B602_0841.

Genes: B602_0840, B602_0841, B602_0376, B602_0413, B602_0599, B602_0600